One subsystem of blankName (MetNetComp/sbml2escher), a genome-scale metabolic model of Homo sapiens: 7 reactions and 13 genes.

reaction | equation | compartment | EC | gene rule | PMID
FAD nucleotidohydrolase | FAD + H2O => AMP + FMN + 2 H+ | cytosol | 3.6.1.9, 3.6.1.18 | ENPP3 or ENPP1 | 11579996, 11946484, 1315502, 5636362, 8881717, 9211338
riboflavin-5-phosphate phosphohydrolase | FMN + H2O => Pi + riboflavin | cytosol | 3.1.3.2 | ACP3 or ACP5 or ACP4 or PXYLP1 or ACP6 or ACP7 | 12623014, 14630025
ATP:riboflavin 5'-phosphotransferase | ATP + riboflavin => ADP + FMN + H+ | cytosol | 2.7.1.26 | RFK | 12623014, 14630025
ATP:FMN adenylyltransferase | ATP + FMN + H+ => FAD + PPi | cytosol | 2.7.7.2 | FLAD1 or LENEP | 16643857, 2157358, 6298797
FADH2:NAD+ oxidoreductase | FAD + H+ + NADH => FADH2 + NAD+ | cytosol | 1.5.1.38 | - | 10620517
FADH2:NADP+ oxidoreductase | FAD + H+ + NADPH => FADH2 + NADP+ | cytosol | 1.5.1.30 | BLVRB | 10620517
MAR20117 | FAD + H2O => AMP + FMN + 2 H+ | peroxisome | - | NUDT12 | 22185573

Genes: RFK, ACP3, ACP5, ACP4, PXYLP1, ACP6, ACP7, FLAD1, LENEP, ENPP3, ENPP1, BLVRB, NUDT12

Subsystem: Riboflavin metabolism